cutin biosynthesis in an organism or community that the file does not name
Subsystem of Fischerella-sp-NIES-3754 (paromita98/RECONSTRUCTION-OF-GENOME-SCALE-METABOLIC-MODEL), a genome-scale metabolic model of an organism or community that the file does not name. It holds 47 reactions.

reaction | equation | compartment | EC | gene rule | PMID
Butanoate:CoA ligase (AMP-forming) | ATP + CoA + Butyrate -> PPi + H+ + AMP + Butyryl-CoA | cytosol | 6.2.1.3 | - | -
FACOAL140(ISO) | ATP + CoA + fa1 -> PPi + AMP + fa1coa | cytosol | 6.2.1.3 | - | -
FACOAL150(anteiso) | ATP + CoA + fa4 -> PPi + AMP + fa4coa | cytosol | 6.2.1.3 | - | -
FACOAL150(ISO) | ATP + CoA + fa3 -> PPi + AMP + fa3coa | cytosol | 6.2.1.3 | - | -
FACOAL160(ISO) | ATP + CoA + fa6 -> PPi + AMP + fa6coa | cytosol | 6.2.1.3 | - | -
FACOAL170(anteiso) | ATP + CoA + fa12 -> PPi + AMP + fa12coa | cytosol | 6.2.1.3 | - | -
FACOAL170(ISO) | ATP + CoA + fa11 -> PPi + AMP + fa11coa | cytosol | 6.2.1.3 | - | -
fatty-acid-CoA ligase (decanoate transport via vectoral Co-A coupling) | ATP [cytosol] + CoA [cytosol] + H+ [extracellular space] + Decanoate [extracellular space] -> PPi [cytosol] + 2 H+ [cytosol] + AMP [cytosol] + Decanoyl-CoA [cytosol] | several | 6.2.1.3 | - | -
decanoyl-CoA hydrolase | H2O + Decanoyl-CoA -> H+ + CoA + Decanoate | cytosol | 3.1.2.2 | - | -
fatty-acid--CoA ligase (decanoate), peroxisomal | ATP + CoA + Decanoate -> PPi + H+ + AMP + Decanoyl-CoA | cytosol | 6.2.1.3 | - | -
fatty-acid-CoA ligase (dodecanoate transport via vectoral Co-A coupling) | ATP [cytosol] + CoA [cytosol] + H+ [extracellular space] + ddca [extracellular space] -> PPi [cytosol] + 2 H+ [cytosol] + AMP [cytosol] + Lauroyl-CoA [cytosol] | several | 6.2.1.3 | - | -
lauroyl-CoA hydrolase | H2O + Lauroyl-CoA -> H+ + CoA + ddca | cytosol | 3.1.2.2 | - | -
acyl-coenzyme A ligase | ATP + CoA + ddca -> PPi + H+ + AMP + Lauroyl-CoA | cytosol | 6.2.1.3 | - | -
fatty-acid-CoA ligase (tetradecanoate transport via vectoral Co-A coupling) | ATP [cytosol] + CoA [cytosol] + H+ [extracellular space] + Myristic acid [extracellular space] -> PPi [cytosol] + 2 H+ [cytosol] + AMP [cytosol] + Myristoyl-CoA [cytosol] | several | 6.2.1.3 | - | -
myristoyl-CoA hydrolase | H2O + Myristoyl-CoA -> H+ + CoA + Myristic acid | cytosol | 3.1.2.2 | - | -
acyl-coenzyme A ligase | ATP + CoA + Myristic acid -> PPi + H+ + AMP + Myristoyl-CoA | cytosol | 6.2.1.3 | - | -
fatty-acid-CoA ligase (tetradecenoate transport via vectoral Co-A coupling) | ATP [cytosol] + CoA [cytosol] + H+ [extracellular space] + tetradecenoate [extracellular space] -> PPi [cytosol] + H+ [cytosol] + AMP [cytosol] + Tetradecenoyl-CoA [cytosol] | several | 6.2.1.3 | - | -
fatty-acid-CoA ligase (hexadecanoate transport via vectoral Co-A coupling) | ATP [cytosol] + CoA [cytosol] + H+ [extracellular space] + Palmitate [extracellular space] -> PPi [cytosol] + 2 H+ [cytosol] + AMP [cytosol] + Palmitoyl-CoA [cytosol] | several | 6.2.1.3 | - | -
Palmitoyl-CoA hydrolase | H2O + Palmitoyl-CoA -> H+ + CoA + Palmitate | cytosol | 3.1.2.2 | - | -
Palmitate:CoA ligase (AMP-forming) | ATP + CoA + Palmitate -> PPi + H+ + AMP + Palmitoyl-CoA | cytosol | 6.2.1.3 | - | -
fatty-acid-CoA ligase (hexadecenoate transport via vectoral Co-A coupling) | ATP [cytosol] + CoA [cytosol] + H+ [extracellular space] + hexadecenoate [extracellular space] -> PPi [cytosol] + H+ [cytosol] + AMP [cytosol] + Hexadecenoyl-CoA [cytosol] | several | 6.2.1.3 | - | -
fatty-acid-CoA ligase (octadecanoate transport via vectoral Co-A coupling) | ATP [cytosol] + CoA [cytosol] + H+ [extracellular space] + ocdca [extracellular space] -> PPi [cytosol] + 2 H+ [cytosol] + AMP [cytosol] + strcoa [cytosol] | several | 6.2.1.3 | - | -
Stearoyl-CoA hydrolase | H2O + strcoa -> H+ + CoA + ocdca | cytosol | 3.1.2.2 | - | -
acyl-coenzyme A ligase | ATP + CoA + ocdca -> PPi + H+ + AMP + strcoa | cytosol | 6.2.1.3 | - | -
fatty-acid-CoA ligase (octadecenoate transport via vectoral Co-A coupling) | ATP [cytosol] + CoA [cytosol] + H+ [extracellular space] + octadecenoate [extracellular space] -> PPi [cytosol] + H+ [cytosol] + AMP [cytosol] + Octadecenoyl-CoA [cytosol] | several | 6.2.1.3 | - | -
fatty-acid-CoA ligase (hexanoate transport via vectoral Co-A coupling) | ATP [cytosol] + CoA [cytosol] + H+ [extracellular space] + Hexanoate [extracellular space] -> PPi [cytosol] + 2 H+ [cytosol] + AMP [cytosol] + Hexanoyl-CoA [cytosol] | several | 6.2.1.3 | - | -
fatty-acid-CoA ligase (octanoate transport via vectoral Co-A coupling) | ATP [cytosol] + CoA [cytosol] + H+ [extracellular space] + octanoate [extracellular space] -> PPi [cytosol] + 2 H+ [cytosol] + AMP [cytosol] + Octanoyl-CoA [cytosol] | several | 6.2.1.3 | - | -
octanoyl-CoA ligase | ATP + CoA + octanoate -> PPi + H+ + AMP + Octanoyl-CoA | cytosol | 6.2.1.3 | - | -
fatty-acid--CoA ligase (octadecynoate) | ATP + CoA + octadecynoate -> PPi + AMP + Octadecynoyl-CoA | cytosol | 6.2.1.3 | - | -
fatty-acid--CoA ligase (Iso-C16:1) | ATP + CoA + Fatty acid (Iso-C16:1) <-> PPi + H+ + AMP + Iso-C16:1 CoA | cytosol | 6.2.1.3 | - | -
fatty-acid--CoA ligase (anteiso-C17:1) | ATP + CoA + Fatty acid (Anteiso-C17:1) <-> PPi + H+ + AMP + Anteiso-C17:1 CoA | cytosol | 6.2.1.3 | - | -
fatty-acid--CoA ligase (Iso-C17:1) | ATP + CoA + Fatty acid (Iso-C17:1) <-> PPi + H+ + AMP + Iso-C17:1 CoA | cytosol | 6.2.1.3 | - | -
fatty-acid--CoA ligase (Iso-C14:0) | ATP + CoA + fa1 -> PPi + AMP + Iso-C14:0 CoA | cytosol | 6.2.1.3 | - | -
fatty-acid--CoA ligase (anteiso-C15:0) | ATP + CoA + fa4 -> PPi + AMP + Anteiso-C15:0 CoA | cytosol | 6.2.1.3 | - | -
fatty-acid--CoA ligase (Iso-C15:0) | ATP + CoA + fa3 -> PPi + AMP + Iso-C15:0 CoA | cytosol | 6.2.1.3 | - | -
fatty-acid--CoA ligase (Iso-C16:0) | ATP + CoA + fa6 -> PPi + AMP + Iso-C16:0 CoA | cytosol | 6.2.1.3 | - | -
fatty-acid--CoA ligase (Iso-C17:0) | ATP + CoA + fa11 -> PPi + AMP + Iso-C17:0 CoA | cytosol | 6.2.1.3 | - | -
Icosanoyl-CoA hydrolase | H2O + Icosanoyl-CoA -> 2 H+ + CoA + Arachidic acid | cytosol | 3.1.2.2 | - | -
Oleoyl-CoA hydrolase | H2O + Oleoyl-CoA -> H+ + CoA + Oleate | cytosol | 3.1.2.2 | - | -
acyl coa transferase (c18:1(c9)) | ATP + CoA + Oleate -> PPi + H+ + AMP + cis-octadec-9-enoyl-coa | cytosol | 6.2.1.3 | - | -
Linoleoyl-CoA hydrolase | H2O + Linoleoyl-CoA -> 2 H+ + CoA + Linoleate | cytosol | 3.1.2.2 | - | -
rxn11713 | H2O + alpha-Linolenoyl-CoA -> 2 H+ + CoA + Linolenate | cytosol | 3.1.2.2 | - | -
rxn11714 | H2O + (5Z,8Z,11Z,14Z,17Z)-Icosapentaenoyl-CoA -> 2 H+ + CoA + Eicosapentaenoic acid | cytosol | 3.1.2.2 | - | -
rxn11715 | H2O + (4Z,7Z,10Z,13Z,16Z,19Z)-Docosahexaenoyl-CoA -> 2 H+ + CoA + Docosahexaenoic acid | cytosol | 3.1.2.2 | - | -
rxn11716 | H2O + gamma-Linolenoyl-CoA -> 2 H+ + CoA + Gamolenic acid | cytosol | 3.1.2.2 | - | -
rxn11717 | H2O + 8,11,14-Icosatrienoyl-CoA -> 2 H+ + CoA + 8,11,14-Icosatrienoate | cytosol | 3.1.2.2 | - | -
rxn11718 | H2O + Arachidonyl-CoA -> 2 H+ + CoA + Arachidonate | cytosol | 3.1.2.2 | - | -